One subsystem of 1249650.3 (emmamglass/PATHGENN), a genome-scale metabolic model of Ehrlichia chaffeensis str. West Paces: 10 reactions and 8 genes.
The model file names no subsystems; reactions are grouped by the subsystem or pathway that their identifiers have in BiGG, VMH, KEGG or MetaCyc, so a group may be only a fragment of its pathway.
Identifiers like scou:SCORR_v1c07590 are KEGG genes, often of other species, which seem to stand in for this genome's matching genes.

reaction | equation | compartment | EC | gene rule | PMID
Phosphoglucomutase | Ribose 1-phosphate ⇌ alpha-D-Ribose 5-phosphate | cytosol | 5.4.2.2, 5.4.2.7 | scou:SCORR_v1c07590 | -
Transketolase | D-Xylulose5-phosphate + alpha-D-Ribose 5-phosphate ⇌ Glyceraldehyde3-phosphate + Sedoheptulose7-phosphate | cytosol | 2.2.1.1 | ech:ECH_0465 | -
D-Fructose 6-phosphate:D-glyceraldehyde-3-phosphate glycolaldehyde transferase | D-Xylulose5-phosphate + D-Erythrose4-phosphate ⇌ 6-O-phosphonato-beta-D-fructofuranose + Glyceraldehyde3-phosphate | cytosol | 2.2.1.1 | ech:ECH_0465 | -
Transaldolase | Glyceraldehyde3-phosphate + Sedoheptulose7-phosphate ⇌ D-fructose-6-phosphate + D-Erythrose4-phosphate | cytosol | 2.2.1.2 | ech:ECH_0575 | -
2-Deoxy-D-Ribose-5-Phosphate Acetaldehyde-Lyase (D-Glyceraldehyde-3-Phosphate-Forming) | deoxyribose-5-phosphate ⇌ Acetaldehyde + Glyceraldehyde3-phosphate | cytosol | 4.1.2.4 | tid:Thein_0176 | -
5-phosphoribose pyrophosphorylase | ATP + ribose-5-phosphate ⇌ AMP + H+ + PRPP | cytosol | 2.7.6.1 | ech:ECH_1024 | -
5-phosphoribose isomerase | ribose-5-phosphate ⇌ D-Ribulose5-phosphate | cytosol | 5.3.1.6 | ech:ECH_0638 | -
Erythrose-4-Phosphate Epimerase | D-Ribulose5-phosphate ⇌ D-Xylulose5-phosphate | cytosol | 5.1.3.1 | ech:ECH_0082 | -
beta-D-Glucose:NADP+ 1-oxoreductase | beta-D-Glucose + NADP ⇌ Gluconolactone + NADPH + H+ | cytosol | 1.1.1.119, 1.1.1.47 | syj:D082_18530 | -
beta-D-Glucose:NAD+ 1-oxoreductase | NAD + beta-D-Glucose ⇌ NADH + H+ + Gluconolactone | cytosol | 1.1.1.118, 1.1.1.47 | syj:D082_18530 | -

Genes: scou:SCORR_v1c07590, ech:ECH_0465, ech:ECH_1024, ech:ECH_0082, ech:ECH_0638, ech:ECH_0575, syj:D082_18530, tid:Thein_0176

Subsystem: Pentose phosphate pathway